AGORA2 Staphylococcus aureus M1253: genome-scale metabolic model of Staphylococcus aureus M1253 (version 2.01)
AGORA2 reconstructs the metabolism of human-associated microbes: drafts from KBase/ModelSEED refined with the DEMETER pipeline (Heinken et al. 2023, PMID 36658342).

The model has 1401 reactions, 1172 metabolites and 823 genes. Metabolites by compartment: cytosol 1005, extracellular space 167.

Subsystems (reactions, genes):
- Transport, extracellular: 188, 146
- Exchange/demand reaction: 184, 112
- Glycerophospholipid metabolism: 160, 22
- Fatty acid synthesis: 124, 11
- Cell wall biosynthesis: 74, 32
- Nucleotide interconversion: 67, 30
- Valine, leucine, and isoleucine metabolism: 33, 26
- Glycolysis/gluconeogenesis: 33, 33
- Ubiquinone and other terpenoid-quinone biosynthesis: 24, 12
- Arginine and proline metabolism: 24, 24
- Folate metabolism: 24, 18
- Pyrimidine synthesis: 23, 14
- Pyruvate metabolism: 22, 26
- Citric acid cycle: 21, 21
- Glycine, serine, alanine, and threonine metabolism: 21, 22
- Pentose phosphate pathway: 20, 19
- Methionine and cysteine metabolism: 19, 20
- Peptide metabolism: 18, 3
- Histidine metabolism: 17, 16
- Vitamin B2 metabolism: 14, 13
- Aminosugar metabolism: 13, 16
- Reactions with no subsystem: 13, 19
- Vitamin B12 metabolism: 11, 3
- CoA synthesis: 11, 10
- Purine synthesis: 11, 12
- Phenylalanine metabolism: 11, 11
- Purine catabolism: 10, 9
- Heme synthesis: 10, 10
- Pyrimidine catabolism: 10, 4
- NAD metabolism: 10, 8
- Galactose metabolism: 9, 6
- Tryptophan metabolism: 9, 14
- Fatty acid oxidation: 9, 8
- Thiamine metabolism: 9, 9
- Lysine metabolism: 8, 8
- Alanine and aspartate metabolism: 8, 8
- Drug metabolism: 7, 5
- Glutamate metabolism: 7, 8
- Terpenoid backbone biosynthesis: 7, 5
- Glyoxylate and dicarboxylate metabolism: 7, 9
- Glutathione metabolism: 6, 4
- Urea cycle: 6, 7
- Cholesterol metabolism: 6, 5
- Fructose and mannose metabolism: 6, 6
- Propanoate metabolism: 5, 7
- Butanoate metabolism: 5, 5
- Squalene and cholesterol synthesis: 5, 5
- Starch and sucrose metabolism: 5, 3
- Unassigned: 5, 4
- Beta-alanine metabolism: 4, 3
- Nucleotide salvage pathway: 4, 4
- Biotin metabolism: 4, 5
- Pentose and glucuronate interconversions: 3, 3
- Tetrahydrobiopterin metabolism: 3, 2
- Naphthalene degradation: 3, 1
- Inositol phosphate metabolism: 3, 1
- Tyrosine metabolism: 3, 4
- ROS detoxification: 3, 8
- Polycyclic aromatic hydrocarbon degradation: 2, 1
- Vitamin B6 metabolism: 2, 3
- Aminobenzoate degradation: 2, 2
- Methane metabolism: 2, 2
- Oxidative phosphorylation: 2, 5
- tRNA Charging: 2, 2
- Nitrogen metabolism: 2, 1
- Sulfur metabolism: 2, 4
- Benzoate degradation: 1, 1
- Miscellaneous: 1, 0
- Selenoamino acid metabolism: 1, 1
- Biosynthesis of siderophore group nonribosomal peptides: 1, 1
- Lipoate metabolism: 1, 2
- Others: 1, 1